Exchange and demand reactions in an organism or community that the file does not name
Subsystem of JX_bin_8_pep (JianfengLiu1/Biohydrogen_GEMs_iMeta), a genome-scale metabolic model of an organism or community that the file does not name. It holds 181 reactions.

Boundary reactions, extracellular space, leaves the system: 2,3-diaminopropionate; 2-Dehydro-D-gluconate; L-alanine-L-glutamate; 4-aminobenzoate-glutamate; Acetaldehyde; N-Acetyl-D-glucosamine; R Acetoin; Adenine; Beta-Alanine; Ala L asp L; Ala L glu L; Ala-L-Thr-L; D-Alanine; L-Alanine; Ala-Gln; Ala-His; Ala-Leu; L-alanylglycine; L alaninylhistidine; L alaninylleucine; L alaninylthreonine; L alaninyltryptophan; N-Acetyl-D-glucosamine(anhydrous)N-Acetylmuramic acid; Ampicillin; Arbutin 6-phosphate; Arbutin; L-Arginine; L-Asparagine; L-Aspartate; Benzoate; Cys Gly; Methanethiol; Citrate; Chloramphenicol; CO2; Coenzyme A; Cytosine; L-Cysteine; Decanoate (n-C10:0); Doxorubicin; Deoxyribose; Formaldehyde; Fe(III)dicitrate; Ferrypyoverdine P putida KT2440 specific; Formate; D-Fructose; Fusidic acid; D-Galactose; D-Glucosamine; Glycolaldehyde; D-Glucose; L-Glutamine; L-Glutamate; Gly asn L; Gly asp L; Gly-Cys; Glycine; Gly-Gln; Gly glu L; Gly-Leu; Gly-Met; Gly-Phe; Gly pro L C7H12N2O3; Gly-Tyr; Glycine betaine; Glycerol 3-phosphate; Glycerol; L glycinylglutamine; L glycinylglutamate; Glycylglycine; Glycine-glycine-glutamine tripeptide; L Glycinylmethionine; Glycylphenylalanine; L glycinylserine; Reduced glutathione; Guanine; L-Histidine; L histidinylglycine; L histidinylhistidine; L-Homoserine; Hexanoate (n-C6:0); Hypoxanthine; L-Isoleucine; Indole; Iron bound extracellular staphyloferrin A; Iron bound extracellular staphyloferrin B; D-Lactate; Lactose; L-Leucine; Leucylleucine; L-Lysine; Lysine-glutamine-glycine tripeptide; M-Xylene; D-Mannose 1-phosphate; D-Mannose; Methanol; Met L ala L C8H16N2O3S; D-Methionine; L-Methionine; D-Mannitol; Methanesulfonate; NMN; Novobiocin; O2; Octadecenoate (n-C18:1); Octanoate (n-C8:0); Orotate; P-methyltoluene; L-Phenylalanine; Propanoyl phosphate; L-Proline; L-Prolinylglycine; Proline-histidine-glutamine tripeptide; Putrescine; Pyridoxal; Pyoverdine P putida specific; Quinate; D-Ribose; D-Serine; L-Serine; Serine-glutamine-glycine tripeptide; Spermidine; Staphyloferrin A; Staphyloferrin B; Taurine; L-Threonine; Trimethylamine; Toluene; Trehalose; L-Tryptophan; Tetracycline; L-Tyrosine; L-Valine; Xanthine; Maltose; D-Galacturonate; GLCN; L-Inositol; L-Arabinose; Xylose; Succinate; Coniferol; Ornithine; Acetate; Pyruvate; Methanamine; CELB; Oxalate; Sucrose; Xylan.
Boundary reactions, extracellular space, both ways: Calcium; Cadmium; Chloride; Co2+; Copper; Fe2+; Iron (Fe3+); Hydrogen; H2O; Hydrogen sulfide; H+; Hydroxylamine; Potassium; Magnesium; Manganese; Nitrogen; Nitrous oxide; Sodium; Ammonium; Phosphate; Diphosphate; Sulfur; Sulfite; Sulfate; Tetrathionate; Thiosulfate; Trithionate; Zinc.
Boundary reactions, cytosol, leaves the system: 4-Hydroxy-benzyl alcohol; Aminoacetaldehyde; Glycolaldehyde.